Pathway: Microbial metabolism in diverse environments - Rubrobacter xylanophilus (part 1 of 2)
KEGG pathway rxy01120
Organism: Rubrobacter xylanophilus (Prokaryotes > Bacteria > Actinomycetota > Rubrobacter)
Derived from the reference map by orthology, which does not show that the pathway is active here.
Class: Pathway map

Pentose phosphate pathway (Pentose phosphate cycle) (module M00004, complete in this genome)
1) beta-D-Glucose 6-phosphate <=> D-Glucono-1,5-lactone 6-phosphate. beta-D-Glucose 6-phosphate + NADP+ <=> D-Glucono-1,5-lactone 6-phosphate + NADPH + H+ (R02736, EC 1.1.1.363, 1.1.1.49). Catalysed by glucose-6-phosphate 1-dehydrogenase: Rxyl_0051. Alternatively: beta-D-Glucose 6-phosphate + NAD+ <=> D-Glucono-1,5-lactone 6-phosphate + NADH + H+ (R10907, EC 1.1.1.363). Catalysed by glucose-6-phosphate 1-dehydrogenase: Rxyl_0051.
2) D-Glucono-1,5-lactone 6-phosphate <=> 6-Phospho-D-gluconate. D-Glucono-1,5-lactone 6-phosphate + H2O <=> 6-Phospho-D-gluconate (R02035, EC 3.1.1.31). Catalysed by 6-phosphogluconolactonase: Rxyl_0053.
3) 6-Phospho-D-gluconate <=> D-Ribulose 5-phosphate. 6-Phospho-D-gluconate + NADP+ <=> D-Ribulose 5-phosphate + CO2 + NADPH + H+ (R01528, EC 1.1.1.44). Catalysed by 6-phosphogluconate dehydrogenase: Rxyl_0050. Alternatively: 6-Phospho-D-gluconate + NAD+ <=> D-Ribulose 5-phosphate + CO2 + NADH + H+ (R10221, EC 1.1.1.343). Catalysed by 6-phosphogluconate dehydrogenase: Rxyl_0050.
4) D-Ribulose 5-phosphate <=> D-Xylulose 5-phosphate (R01529, EC 5.1.3.1). Catalysed by ribulose-phosphate 3-epimerase: Rxyl_1363.
5) From the product of step 3: D-Ribulose 5-phosphate <=> D-Ribose 5-phosphate. D-Ribose 5-phosphate <=> D-Ribulose 5-phosphate (R01056, EC 5.3.1.6). Catalysed by ribose 5-phosphate isomerase A: Rxyl_0733.
6) D-Ribose 5-phosphate + D-Xylulose 5-phosphate <=> Sedoheptulose 7-phosphate + D-Glyceraldehyde 3-phosphate. Sedoheptulose 7-phosphate + D-Glyceraldehyde 3-phosphate <=> D-Ribose 5-phosphate + D-Xylulose 5-phosphate (R01641, EC 2.2.1.1). Catalysed by transketolase: Rxyl_0049.
7) Sedoheptulose 7-phosphate + D-Glyceraldehyde 3-phosphate <=> D-Erythrose 4-phosphate + D-Fructose 6-phosphate (R08575, EC 2.2.1.2). Catalysed by transaldolase: Rxyl_0048.
8) D-Erythrose 4-phosphate + D-Xylulose 5-phosphate <=> D-Fructose 6-phosphate + D-Glyceraldehyde 3-phosphate. D-Fructose 6-phosphate + D-Glyceraldehyde 3-phosphate <=> D-Erythrose 4-phosphate + D-Xylulose 5-phosphate (R01067, EC 2.2.1.1). Catalysed by transketolase: Rxyl_0049.
9) D-Fructose 6-phosphate <=> alpha-D-Glucose 6-phosphate. alpha-D-Glucose 6-phosphate <=> D-Fructose 6-phosphate (R13199, EC 5.3.1.9). Catalysed by glucose-6-phosphate isomerase: Rxyl_2677.
10) alpha-D-Glucose 6-phosphate <=> beta-D-Glucose 6-phosphate (R02739, EC 5.3.1.9). Catalysed by glucose-6-phosphate isomerase: Rxyl_2677.

Reductive pentose phosphate cycle (Calvin cycle) (module M00165, partly present)
1) CO2 + D-Ribulose 1,5-bisphosphate <=> 3-Phospho-D-glycerate. Reaction R00024. No gene is listed for this step.
2) 3-Phospho-D-glycerate <=> 3-Phospho-D-glyceroyl phosphate. ATP + 3-Phospho-D-glycerate <=> ADP + 3-Phospho-D-glyceroyl phosphate (R01512, EC 2.7.2.3). Catalysed by phosphoglycerate kinase: Rxyl_2004.
3) 3-Phospho-D-glyceroyl phosphate <=> D-Glyceraldehyde 3-phosphate. D-Glyceraldehyde 3-phosphate + Orthophosphate + NAD+ <=> 3-Phospho-D-glyceroyl phosphate + NADH + H+ (R01061, EC 1.2.1.12). Catalysed by glyceraldehyde 3-phosphate dehydrogenase (phosphorylating): Rxyl_2005.
4) D-Glyceraldehyde 3-phosphate <=> Glycerone phosphate (R01015, EC 5.3.1.1). Catalysed by triosephosphate isomerase (TIM): Rxyl_2003.
5) D-Glyceraldehyde 3-phosphate + Glycerone phosphate <=> D-Fructose 1,6-bisphosphate. D-Fructose 1,6-bisphosphate <=> Glycerone phosphate + D-Glyceraldehyde 3-phosphate (R01068, EC 4.1.2.13). Catalysed by fructose-bisphosphate aldolase, class I: Rxyl_2541.
6) D-Fructose 1,6-bisphosphate <=> D-Fructose 6-phosphate. D-Fructose 1,6-bisphosphate + H2O <=> D-Fructose 6-phosphate + Orthophosphate (R00762, EC 3.1.3.11). Catalysed by fructose-1,6-bisphosphatase II: Rxyl_1656.
7) D-Fructose 6-phosphate + D-Glyceraldehyde 3-phosphate <=> D-Erythrose 4-phosphate + D-Xylulose 5-phosphate. Reaction R01067 (Rxyl_0049), as in step 8 of module M00004.
8) D-Erythrose 4-phosphate + Glycerone phosphate <=> Sedoheptulose 1,7-bisphosphate. Sedoheptulose 1,7-bisphosphate <=> Glycerone phosphate + D-Erythrose 4-phosphate (R01829, EC 4.1.2.13). Catalysed by fructose-bisphosphate aldolase, class I: Rxyl_2541.
9) From the product of step 7: D-Erythrose 4-phosphate + D-Fructose 6-phosphate <=> Sedoheptulose 7-phosphate + D-Glyceraldehyde 3-phosphate. Reaction R08575 (Rxyl_0048), as in step 7 of module M00004.
10) From the product of step 8: Sedoheptulose 1,7-bisphosphate <=> Sedoheptulose 7-phosphate. Reaction R01845. No gene is listed for this step.
11) Sedoheptulose 7-phosphate + D-Glyceraldehyde 3-phosphate <=> D-Ribose 5-phosphate + D-Xylulose 5-phosphate. Reaction R01641 (Rxyl_0049), as in step 6 of module M00004.
12) D-Ribose 5-phosphate <=> D-Ribulose 5-phosphate. Reaction R01056 (Rxyl_0733), as in step 5 of module M00004.
13) From the product of step 11: D-Xylulose 5-phosphate <=> D-Ribulose 5-phosphate. Reaction R01529 (Rxyl_1363), as in step 4 of module M00004.
14) D-Ribulose 5-phosphate <=> D-Ribulose 1,5-bisphosphate. Reaction R01523. No gene is listed for this step.

Reductive citrate cycle (Arnon-Buchanan cycle) (module M00173, partly present)
1) Acetyl-CoA <=> Pyruvate. 2 Reduced ferredoxin + Acetyl-CoA + CO2 + 2 H+ <=> 2 Oxidized ferredoxin + Pyruvate + CoA (R01196, EC 1.2.7.1). Catalysed by pyruvate ferredoxin oxidoreductase alpha subunit: Rxyl_0920; pyruvate ferredoxin oxidoreductase beta subunit: Rxyl_0921; pyruvate ferredoxin oxidoreductase delta subunit: Rxyl_0919.
2) Pyruvate <=> Phosphoenolpyruvate. ATP + Pyruvate + H2O <=> AMP + Phosphoenolpyruvate + Orthophosphate (R00199, EC 2.7.9.2). Catalysed by pyruvate, water dikinase: Rxyl_1574, Rxyl_1575, Rxyl_3073.
3) Phosphoenolpyruvate <=> Oxaloacetate. Reaction R00345. No gene is listed for this step.
- Alternative to steps 2-3: Pyruvate <=> Oxaloacetate. ATP + Pyruvate + HCO3- <=> ADP + Orthophosphate + Oxaloacetate (R00344, EC 6.4.1.1). Catalysed by pyruvate carboxylase: Rxyl_2041.
4) Oxaloacetate <=> (S)-Malate. (S)-Malate + NAD+ <=> Oxaloacetate + NADH + H+ (R00342, EC 1.1.1.37). Catalysed by malate dehydrogenase: Rxyl_1290.
5) (S)-Malate <=> Fumarate. (S)-Malate <=> Fumarate + H2O (R01082, EC 4.2.1.2). Catalysed by fumarate hydratase subunit alpha: Rxyl_2748; fumarate hydratase subunit beta: Rxyl_2749; fumarate hydratase, class II: Rxyl_2866.
6) Fumarate <=> Succinate. Quinone + Succinate <=> Hydroquinone + Fumarate (R02164, EC 1.3.5.1). Catalysed by succinate dehydrogenase flavoprotein subunit: Rxyl_0011; succinate dehydrogenase iron-sulfur subunit: Rxyl_0012.
7) Succinate <=> Succinyl-CoA. ATP + Succinate + CoA <=> ADP + Orthophosphate + Succinyl-CoA (R00405, EC 6.2.1.5). Catalysed by succinyl-CoA synthetase alpha subunit: Rxyl_1275; succinyl-CoA synthetase beta subunit: Rxyl_1276.
8) Succinyl-CoA <=> 2-Oxoglutarate. Reaction R01197. No gene is listed for this step.
9) 2-Oxoglutarate <=> Isocitrate. Reaction R00267. No gene is listed for this step.
10) Isocitrate <=> cis-Aconitate. Isocitrate <=> cis-Aconitate + H2O (R01900, EC 4.2.1.3). Catalysed by aconitate hydratase A / 2-methylisocitrate dehydratase: Rxyl_0618, Rxyl_2824.
11) cis-Aconitate <=> Citrate. Citrate <=> cis-Aconitate + H2O (R01325, EC 4.2.1.3). Catalysed by aconitate hydratase A / 2-methylisocitrate dehydratase: Rxyl_0618, Rxyl_2824.
12) Citrate <=> (3S)-Citryl-CoA. Reaction R01322. No gene is listed for this step.
13) (3S)-Citryl-CoA <=> Oxaloacetate + Acetyl-CoA. Reaction R00354. No gene is listed for this step.

Formaldehyde assimilation, serine pathway (module M00346, partly present)
1) Glycine <=> L-Serine. 5,10-Methylenetetrahydrofolate + Glycine + H2O <=> Tetrahydrofolate + L-Serine (R00945, EC 2.1.2.1). Catalysed by glycine hydroxymethyltransferase: Rxyl_0469, Rxyl_1649.
2) L-Serine <=> Hydroxypyruvate. L-Serine + Glyoxylate <=> Hydroxypyruvate + Glycine (R00588, EC 2.6.1.45). Catalysed by alanine-glyoxylate transaminase / serine-glyoxylate transaminase / serine-pyruvate transaminase: Rxyl_0923.
3) Hydroxypyruvate <=> D-Glycerate. D-Glycerate + NAD+ <=> Hydroxypyruvate + NADH + H+ (R01388, EC 1.1.1.26). Catalysed by glyoxylate reductase: Rxyl_0619.
4) D-Glycerate <=> 2-Phospho-D-glycerate. D-Glycerate + ATP <=> 2-Phospho-D-glycerate + ADP (R08572, EC 2.7.1.165). Catalysed by glycerate 2-kinase: Rxyl_2854.
5) 2-Phospho-D-glycerate <=> Phosphoenolpyruvate. 2-Phospho-D-glycerate <=> Phosphoenolpyruvate + H2O (R00658, EC 4.2.1.11). Catalysed by enolase 1/2/3: Rxyl_0912.
6) Phosphoenolpyruvate <=> Oxaloacetate. Reaction R00345. No gene is listed for this step.
7) Oxaloacetate <=> (S)-Malate. Reaction R00342 (Rxyl_1290), as in step 4 of module M00173.
8) (S)-Malate <=> L-Malyl-CoA. Reaction R01256. No gene is listed for this step.
9) L-Malyl-CoA <=> Glyoxylate. Reaction R00473. No gene is listed for this step.
10) Glyoxylate <=> Glycine. Reaction R00588 (Rxyl_0923), as in step 2 of module M00346.

F420 biosynthesis, archaea (module M00378, partly present)
1) 5-Amino-6-(1-D-ribitylamino)uracil <=> 5-Amino-5-(4-hydroxybenzyl)-6-(D-ribitylimino)-5,6-dihydrouracil. 5-Amino-6-(1-D-ribitylamino)uracil + L-Tyrosine + S-Adenosyl-L-methionine <=> 5-Amino-5-(4-hydroxybenzyl)-6-(D-ribitylimino)-5,6-dihydrouracil + Iminoglycine + L-Methionine + 5'-Deoxyadenosine (R12161, EC 2.5.1.147). Catalysed by FO synthase: Rxyl_0975.
2) 5-Amino-5-(4-hydroxybenzyl)-6-(D-ribitylimino)-5,6-dihydrouracil <=> 7,8-Didemethyl-8-hydroxy-5-deazariboflavin. 5-Amino-5-(4-hydroxybenzyl)-6-(D-ribitylimino)-5,6-dihydrouracil + S-Adenosyl-L-methionine <=> 7,8-Didemethyl-8-hydroxy-5-deazariboflavin + Ammonia + L-Methionine + 5'-Deoxyadenosine (R12162, EC 4.3.1.32). Catalysed by FO synthase: Rxyl_0975.
3) New starting compound: (2S)-2-Phospholactate <=> (2S)-Lactyl-2-diphospho-5'-guanosine. (2S)-2-Phospholactate + GTP <=> (2S)-Lactyl-2-diphospho-5'-guanosine + Diphosphate (R09397, EC 2.7.7.68). Catalysed by 2-phospho-L-lactate/phosphoenolpyruvate guanylyltransferase: Rxyl_0959.
4) (2S)-Lactyl-2-diphospho-5'-guanosine + 7,8-Didemethyl-8-hydroxy-5-deazariboflavin <=> Coenzyme F420-0. 7,8-Didemethyl-8-hydroxy-5-deazariboflavin + (2S)-Lactyl-2-diphospho-5'-guanosine <=> Coenzyme F420-0 + GMP (R09398, EC 2.7.8.28). Catalysed by LPPG:FO 2-phospho-L-lactate transferase: Rxyl_0958.
5) Coenzyme F420-0 <=> Coenzyme F420-1. Coenzyme F420-0 + GTP + L-Glutamate <=> Coenzyme F420-1 + GDP + Orthophosphate (R09399, EC 6.3.2.31). Catalysed by coenzyme F420-0:L-glutamate ligase / coenzyme F420-1:gamma-L-glutamate ligase: Rxyl_0961.
6) Coenzyme F420-1 <=> Coenzyme F420. Coenzyme F420-1 + GTP + L-Glutamate <=> Coenzyme F420 + GDP + Orthophosphate (R09400, EC 6.3.2.34). Catalysed by coenzyme F420-0:L-glutamate ligase / coenzyme F420-1:gamma-L-glutamate ligase: Rxyl_0961.

Methylcitrate cycle (module M00982, partly present)
1) Oxaloacetate + Propanoyl-CoA <=> 2-Methylcitrate. 2-Methylcitrate + CoA <=> Propanoyl-CoA + Oxaloacetate + H2O (R00931, EC 2.3.3.5). Catalysed by 2-methylcitrate synthase: Rxyl_2401.
2) 2-Methylcitrate <=> 2-Methyl-trans-aconitate. Reaction R11263. No gene is listed for this step.
3) 2-Methyl-trans-aconitate <=> (Z)-But-2-ene-1,2,3-tricarboxylate. Reaction R11264. No gene is listed for this step.
- Alternative to steps 2-3: 2-Methylcitrate <=> (Z)-But-2-ene-1,2,3-tricarboxylate. 2-Methylcitrate <=> (Z)-But-2-ene-1,2,3-tricarboxylate + H2O (R04424, EC 4.2.1.79). Catalysed by 2-methylcitrate dehydratase: Rxyl_2402, Rxyl_2564.
4) (Z)-But-2-ene-1,2,3-tricarboxylate <=> (2S,3R)-3-Hydroxybutane-1,2,3-tricarboxylate. (2S,3R)-3-Hydroxybutane-1,2,3-tricarboxylate <=> (Z)-But-2-ene-1,2,3-tricarboxylate + H2O (R04425, EC 4.2.1.99). Catalysed by aconitate hydratase A / 2-methylisocitrate dehydratase: Rxyl_0618, Rxyl_2824.
5) (2S,3R)-3-Hydroxybutane-1,2,3-tricarboxylate <=> Succinate. (2S,3R)-3-Hydroxybutane-1,2,3-tricarboxylate <=> Pyruvate + Succinate (R00409, EC 4.1.3.30). Catalysed by isocitrate/methylisocitrate lyase: Rxyl_2063; methylisocitrate lyase: Rxyl_2400.
6) Succinate <=> Fumarate. Reaction R02164 (Rxyl_0011, Rxyl_0012), as in step 6 of module M00173.
7) Fumarate <=> (S)-Malate. Reaction R01082 (Rxyl_2748, Rxyl_2749, Rxyl_2866), as in step 5 of module M00173.
8) (S)-Malate <=> Oxaloacetate. Reaction R00342 (Rxyl_1290), as in step 4 of module M00173.

Semi-phosphorylative Entner-Doudoroff pathway, gluconate => glycerate-3P (module M00308, partly present)
1) D-Gluconic acid <=> 2-Dehydro-3-deoxy-D-gluconate. Reaction R01538. No gene is listed for this step.
2) 2-Dehydro-3-deoxy-D-gluconate <=> 2-Dehydro-3-deoxy-6-phospho-D-gluconate. ATP + 2-Dehydro-3-deoxy-D-gluconate <=> ADP + 2-Dehydro-3-deoxy-6-phospho-D-gluconate (R01541, EC 2.7.1.45). Catalysed by 2-dehydro-3-deoxygluconokinase: Rxyl_0078.
3) 2-Dehydro-3-deoxy-6-phospho-D-gluconate <=> D-Glyceraldehyde 3-phosphate + Pyruvate (R05605, EC 4.1.2.14). Catalysed by 2-dehydro-3-deoxyphosphogluconate aldolase / (4S)-4-hydroxy-2-oxoglutarate aldolase: Rxyl_0079.
4) D-Glyceraldehyde 3-phosphate <=> 3-Phospho-D-glyceroyl phosphate. Reaction R01061 (Rxyl_2005), as in step 3 of module M00165.
5) 3-Phospho-D-glyceroyl phosphate <=> 3-Phospho-D-glycerate. Reaction R01512 (Rxyl_2004), as in step 2 of module M00165.

Ectoine biosynthesis, aspartate => ectoine (module M00033, partly present)
1) L-Aspartate <=> 4-Phospho-L-aspartate. ATP + L-Aspartate <=> ADP + 4-Phospho-L-aspartate (R00480, EC 2.7.2.4). Catalysed by aspartate kinase: Rxyl_0098, Rxyl_1090.
2) 4-Phospho-L-aspartate <=> L-Aspartate 4-semialdehyde. L-Aspartate 4-semialdehyde + Orthophosphate + NADP+ <=> 4-Phospho-L-aspartate + NADPH + H+ (R02291, EC 1.2.1.11). Catalysed by aspartate-semialdehyde dehydrogenase: Rxyl_1092.
3) L-Aspartate 4-semialdehyde <=> L-2,4-Diaminobutanoate. L-Glutamate + L-Aspartate 4-semialdehyde <=> 2-Oxoglutarate + L-2,4-Diaminobutanoate (R06977, EC 2.6.1.76). Catalysed by diaminobutyrate-2-oxoglutarate transaminase: Rxyl_0412.
4) L-2,4-Diaminobutanoate <=> N(gamma)-Acetyldiaminobutyrate. Reaction R06978. No gene is listed for this step.
5) N(gamma)-Acetyldiaminobutyrate <=> Ectoine. Reaction R06979. No gene is listed for this step.

Assimilatory sulfate reduction, sulfate => H2S (module M00176, partly present)
1) Sulfate <=> Adenylyl sulfate. ATP + Sulfate <=> Diphosphate + Adenylyl sulfate (R00529, EC 2.7.7.4). Catalysed by sulfate adenylyltransferase: Rxyl_0966.
2) Adenylyl sulfate <=> 3'-Phosphoadenylyl sulfate. ATP + Adenylyl sulfate <=> ADP + 3'-Phosphoadenylyl sulfate (R00509, EC 2.7.1.25). Catalysed by adenylylsulfate kinase: Rxyl_0967, Rxyl_2355.
3) 3'-Phosphoadenylyl sulfate <=> Sulfite. Thioredoxin + 3'-Phosphoadenylyl sulfate <=> Thioredoxin disulfide + Sulfite + Adenosine 3',5'-bisphosphate (R02021, EC 1.8.4.8). Catalysed by phosphoadenosine phosphosulfate reductase: Rxyl_0962.
4) Sulfite <=> Hydrogen sulfide. Reaction R00858 or R00859. No gene is listed for this step.

Assimilatory nitrate reduction, nitrate => ammonia (module M00531, partly present)
1) Nitrate <=> Nitrite. Nitrite + Acceptor + H2O <=> Nitrate + Reduced acceptor (R00798, EC 1.7.99.-). Catalysed by nitrate reductase / nitrite oxidoreductase, alpha subunit: Rxyl_1205; nitrate reductase / nitrite oxidoreductase, beta subunit: Rxyl_1206; nitrate reductase gamma subunit: Rxyl_1208.
2) Nitrite <=> Ammonia. Ammonia + 2 H2O + 6 Oxidized ferredoxin <=> Nitrite + 6 Reduced ferredoxin + 6 H+ (R00790, EC 1.7.7.1). Catalysed by ferredoxin-nitrite reductase: Rxyl_0963.

Further reactions
- Acetyl-CoA <=> Malonyl-CoA. ATP + Acetyl-CoA + HCO3- <=> ADP + Orthophosphate + Malonyl-CoA (R00742, EC 6.4.1.2). Catalysed by acetyl-CoA carboxylase, biotin carboxylase subunit: Rxyl_0036, Rxyl_1572; acetyl-CoA carboxylase carboxyl transferase subunit alpha: Rxyl_2087; acetyl-CoA carboxylase carboxyl transferase subunit beta: Rxyl_2088; acetyl-CoA carboxylase biotin carboxyl carrier protein: Rxyl_0035, Rxyl_1573; acetyl-CoA/propionyl-CoA/long-chain acyl-CoA carboxylase, biotin carboxylase, biotin carboxyl carrier protein: Rxyl_2464.
- 3-Hydroxypropionyl-CoA <=> Propenoyl-CoA. 3-Hydroxypropionyl-CoA <=> Propenoyl-CoA + H2O (R03045, EC 4.2.1.17). Catalysed by 3-hydroxyacyl-CoA dehydrogenase / enoyl-CoA hydratase / 3-hydroxybutyryl-CoA epimerase: Rxyl_2453.
- Propanoyl-CoA <=> (S)-Methylmalonyl-CoA. ATP + Propanoyl-CoA + HCO3- <=> ADP + Orthophosphate + (S)-Methylmalonyl-CoA (R01859, EC 6.4.1.3). Catalysed by acetyl-CoA/propionyl-CoA/long-chain acyl-CoA carboxylase, biotin carboxylase, biotin carboxyl carrier protein: Rxyl_2464.
- (S)-Methylmalonyl-CoA <=> (R)-Methylmalonyl-CoA. (R)-Methylmalonyl-CoA <=> (S)-Methylmalonyl-CoA (R02765, EC 5.1.99.1). Catalysed by methylmalonyl-CoA/ethylmalonyl-CoA epimerase: Rxyl_1282, Rxyl_1869.
- (R)-Methylmalonyl-CoA <=> Succinyl-CoA (R00833, EC 5.4.99.2). Catalysed by methylmalonyl-CoA mutase, N-terminal domain: Rxyl_1283, Rxyl_2481; methylmalonyl-CoA mutase, C-terminal domain: Rxyl_2369.
- Crotonoyl-CoA <=> (S)-3-Hydroxybutanoyl-CoA. (S)-3-Hydroxybutanoyl-CoA <=> Crotonoyl-CoA + H2O (R03026, EC 4.2.1.17). Catalysed by 3-hydroxyacyl-CoA dehydrogenase / enoyl-CoA hydratase / 3-hydroxybutyryl-CoA epimerase: Rxyl_2453.
- (S)-3-Hydroxybutanoyl-CoA <=> Acetoacetyl-CoA. (S)-3-Hydroxybutanoyl-CoA + NAD+ <=> Acetoacetyl-CoA + NADH + H+ (R01975, EC 1.1.1.35). Catalysed by 3-hydroxyacyl-CoA dehydrogenase / enoyl-CoA hydratase / 3-hydroxybutyryl-CoA epimerase: Rxyl_2453; 3-hydroxyacyl-CoA dehydrogenase: Rxyl_2057.
- Acetoacetyl-CoA <=> Acetyl-CoA. 2 Acetyl-CoA <=> CoA + Acetoacetyl-CoA (R00238, EC 2.3.1.16, 2.3.1.9). Catalysed by acetyl-CoA C-acetyltransferase: Rxyl_2389, Rxyl_2530; acetyl-CoA acyltransferase: Rxyl_2056, Rxyl_2360, Rxyl_2454.
- Catechol <=> 2-Hydroxymuconate semialdehyde. Catechol + Oxygen <=> 2-Hydroxymuconate semialdehyde (R00816, EC 1.13.11.2). Catalysed by catechol 2,3-dioxygenase: Rxyl_2243; catechol 2,3-dioxygenase: Rxyl_1327, Rxyl_1794.
- 4-Methylcatechol <=> 2-Hydroxy-5-methyl-cis,cis-muconic semialdehyde. 4-Methylcatechol + Oxygen <=> 2-Hydroxy-5-methyl-cis,cis-muconic semialdehyde (R05295, EC 1.13.11.2). Catalysed by catechol 2,3-dioxygenase: Rxyl_2243; catechol 2,3-dioxygenase: Rxyl_1327, Rxyl_1794.
- Acetoacetyl-CoA <=> (R)-3-Hydroxybutanoyl-CoA. (R)-3-Hydroxybutanoyl-CoA + NADP+ <=> Acetoacetyl-CoA + NADPH + H+ (R01977, EC 1.1.1.36). Catalysed by acetoacetyl-CoA reductase: Rxyl_2393.
- (R)-3-Hydroxybutanoyl-CoA <=> Crotonoyl-CoA. (R)-3-Hydroxybutanoyl-CoA <=> Crotonoyl-CoA + H2O (R03027, EC 4.2.1.55). Catalysed by 3-hydroxybutyryl-CoA dehydratase: Rxyl_1289.
- (2S)-Ethylmalonyl-CoA <=> (2R)-Ethylmalonyl-CoA (R09979, EC 5.1.99.1). Catalysed by methylmalonyl-CoA/ethylmalonyl-CoA epimerase: Rxyl_1282, Rxyl_1869.
- Oxaloacetate + Acetyl-CoA <=> Citrate. Citrate + CoA <=> Acetyl-CoA + H2O + Oxaloacetate (R00351, EC 2.3.3.1, 2.3.3.5). Catalysed by citrate synthase: Rxyl_1676, Rxyl_2556, Rxyl_2557; 2-methylcitrate synthase: Rxyl_2401.
- 2-Oxoglutarate <=> L-Glutamate. L-Glutamate + NADP+ + H2O <=> 2-Oxoglutarate + Ammonia + NADPH + H+ (R00248, EC 1.4.1.13). Catalysed by glutamate synthase (NADPH) small chain: Rxyl_0342.
- 5-Aminopentanoate <=> 5-Oxopentanoate. 5-Aminopentanoate + 2-Oxoglutarate <=> 5-Oxopentanoate + L-Glutamate (R02274, EC 2.6.1.48). Catalysed by 4-aminobutyrate aminotransferase / (S)-3-amino-2-methylpropionate transaminase / 5-aminovalerate transaminase: Rxyl_2903.
- 5-Oxopentanoate <=> Glutarate. 5-Oxopentanoate + NAD+ + H2O <=> Glutarate + NADH + H+ (R02401, EC 1.2.1.20). Catalysed by succinate-semialdehyde dehydrogenase / glutarate-semialdehyde dehydrogenase: Rxyl_1749, Rxyl_2456, Rxyl_2905, Rxyl_3175.
- Glutaryl-CoA <=> Crotonoyl-CoA. Glutaryl-CoA + Electron-transferring flavoprotein <=> Crotonoyl-CoA + Reduced electron-transferring flavoprotein + CO2 (R02488, EC 1.3.8.6). Catalysed by glutaryl-CoA dehydrogenase: Rxyl_0375, Rxyl_1746, Rxyl_1877, Rxyl_2061, Rxyl_2387, Rxyl_2455.
- Delta1-Piperideine-2-carboxylate <=> L-Pipecolate. L-Pipecolate + NADP+ <=> Delta1-Piperideine-2-carboxylate + NADPH + H+ (R02203, EC 1.5.1.1). Catalysed by 1-piperideine-2-carboxylate/1-pyrroline-2-carboxylate reductase [NAD(P)H]: Rxyl_2927.
- trans-Cinnamate <=> cis-3-(3-Carboxyethenyl)-3,5-cyclohexadiene-1,2-diol. trans-Cinnamate + Oxygen + NADH + H+ <=> cis-3-(3-Carboxyethenyl)-3,5-cyclohexadiene-1,2-diol + NAD+ (R06783, EC 1.14.12.19). Catalysed by 3-phenylpropionate/trans-cinnamate dioxygenase ferredoxin reductase component: Rxyl_2822.
- 4-Methylbenzyl alcohol <=> p-Tolualdehyde. 4-Methylbenzyl alcohol + NAD+ <=> p-Tolualdehyde + NADH + H+ (R05282, EC 1.1.1.90). Catalysed by aryl-alcohol dehydrogenase: Rxyl_1758.
- 2-Methylbenzyl alcohol <=> 2-Methylbenzaldehyde. 2-Methylbenzyl alcohol + NAD+ <=> 2-Methylbenzaldehyde + NADH + H+ (R05348, EC 1.1.1.90). Catalysed by aryl-alcohol dehydrogenase: Rxyl_1758.
- 3-Methylbenzyl alcohol <=> 3-Methylbenzaldehyde. 3-Methylbenzyl alcohol + NAD+ <=> 3-Methylbenzaldehyde + NADH + H+ (R05347, EC 1.1.1.90). Catalysed by aryl-alcohol dehydrogenase: Rxyl_1758.
- Phenylacetic acid <=> Phenylacetyl-CoA. ATP + Phenylacetic acid + CoA <=> AMP + Diphosphate + Phenylacetyl-CoA (R02539, EC 6.2.1.30). Catalysed by phenylacetate-CoA ligase: Rxyl_1845, Rxyl_1851.
- Phenylacetyl-CoA <=> 2-(1,2-Epoxy-1,2-dihydrophenyl)acetyl-CoA. Phenylacetyl-CoA + Oxygen + NADPH + H+ <=> 2-(1,2-Epoxy-1,2-dihydrophenyl)acetyl-CoA + H2O + NADP+ (R09838, EC 1.14.13.149). Catalysed by ring-1,2-phenylacetyl-CoA epoxidase subunit PaaA: Rxyl_1756.
- 2-(1,2-Epoxy-1,2-dihydrophenyl)acetyl-CoA <=> 2-Oxepin-2(3H)-ylideneacetyl-CoA (R09837, EC 5.3.3.18). Catalysed by 2-(1,2-epoxy-1,2-dihydrophenyl)acetyl-CoA isomerase: Rxyl_2341.
- 3-Oxo-5,6-dehydrosuberyl-CoA <=> 5-Carboxy-2-pentenoyl-CoA. 3-Oxo-5,6-dehydrosuberyl-CoA + CoA <=> 5-Carboxy-2-pentenoyl-CoA + Acetyl-CoA (R09839, EC 2.3.1.223). Catalysed by 2-(1,2-epoxy-1,2-dihydrophenyl)acetyl-CoA isomerase: Rxyl_2341.
- 5-Carboxy-2-pentenoyl-CoA <=> (3S)-3-Hydroxyadipyl-CoA. 5-Carboxy-2-pentenoyl-CoA + H2O <=> (3S)-3-Hydroxyadipyl-CoA (R06942, EC 4.2.1.17). Catalysed by 3-hydroxyacyl-CoA dehydrogenase / enoyl-CoA hydratase / 3-hydroxybutyryl-CoA epimerase: Rxyl_2453.
- (3S)-3-Hydroxyadipyl-CoA <=> 3-Oxoadipyl-CoA. (3S)-3-Hydroxyadipyl-CoA + NAD+ <=> 3-Oxoadipyl-CoA + NADH + H+ (R06941, EC 1.1.1.157, 1.1.1.35). Catalysed by 3-hydroxybutyryl-CoA dehydrogenase: Rxyl_1761, Rxyl_2336; 3-hydroxyacyl-CoA dehydrogenase / enoyl-CoA hydratase / 3-hydroxybutyryl-CoA epimerase: Rxyl_2453.
- 3-Oxoadipyl-CoA <=> Succinyl-CoA. Succinyl-CoA + Acetyl-CoA <=> CoA + 3-Oxoadipyl-CoA (R00829, EC 2.3.1.16). Catalysed by acetyl-CoA acyltransferase: Rxyl_2056, Rxyl_2360, Rxyl_2454.
- Acetate <=> Acetyl-CoA. ATP + Acetate + CoA <=> AMP + Diphosphate + Acetyl-CoA (R00235, EC 6.2.1.1). Catalysed by acetyl-CoA synthetase: Rxyl_0856, Rxyl_1704, Rxyl_1711, Rxyl_2531.
- Formate + Tetrahydrofolate <=> 10-Formyltetrahydrofolate. Tetrahydrofolate + Formate + ATP <=> ADP + Orthophosphate + 10-Formyltetrahydrofolate (R00943, EC 6.3.4.3). Catalysed by formate--tetrahydrofolate ligase: Rxyl_0766, Rxyl_1568, Rxyl_2519.
- 10-Formyltetrahydrofolate <=> 5,10-Methenyltetrahydrofolate. 5,10-Methenyltetrahydrofolate + H2O <=> 10-Formyltetrahydrofolate + H+ (R01655, EC 3.5.4.9). Catalysed by methylenetetrahydrofolate dehydrogenase (NADP+) / methenyltetrahydrofolate cyclohydrolase: Rxyl_0827, Rxyl_1566, Rxyl_2517.
- 5,10-Methenyltetrahydrofolate <=> 5,10-Methylenetetrahydrofolate. 5,10-Methylenetetrahydrofolate + NADP+ <=> 5,10-Methenyltetrahydrofolate + NADPH (R01220, EC 1.5.1.5). Catalysed by methylenetetrahydrofolate dehydrogenase (NADP+) / methenyltetrahydrofolate cyclohydrolase: Rxyl_0827, Rxyl_1566, Rxyl_2517.
- 5,10-Methylenetetrahydrofolate <=> 5-Methyltetrahydrofolate. 5-Methyltetrahydrofolate + NAD+ <=> 5,10-Methylenetetrahydrofolate + NADH + H+ (R07168, EC 1.5.1.54). Catalysed by methylenetetrahydrofolate reductase (NADH): Rxyl_0765, Rxyl_1576; methionine synthase / methylenetetrahydrofolate reductase (NADH): Rxyl_0843.
- Maleamate <=> Maleic acid. Maleic acid + Ammonia <=> Maleamate + H2O (R03540, EC 3.5.1.107). Catalysed by maleamate amidohydrolase: Rxyl_1694.
- (2R)-O-Phospho-3-sulfolactate <=> (2R)-3-Sulfolactate. (2R)-O-Phospho-3-sulfolactate + H2O <=> (2R)-3-Sulfolactate + Orthophosphate (R05789, EC 3.1.3.71). Catalysed by 2-phosphosulfolactate phosphatase: Rxyl_0750, Rxyl_2338.
- (2R)-3-Sulfolactate <=> 3-Sulfopyruvate. (2R)-3-Sulfolactate + NAD+ <=> 3-Sulfopyruvate + NADH + H+ (R07136, EC 1.1.1.37). Catalysed by malate dehydrogenase: Rxyl_1290.
- D-Galactonate <=> 2-Dehydro-3-deoxy-D-galactonate. D-Galactonate <=> 2-Dehydro-3-deoxy-D-galactonate + H2O (R03033, EC 4.2.1.6). Catalysed by galactonate dehydratase: Rxyl_0547, Rxyl_0552.
- 2-Hydroxy-5-carboxymethylmuconate semialdehyde <=> 5-Carboxymethyl-2-hydroxymuconate. 2-Hydroxy-5-carboxymethylmuconate semialdehyde + NAD+ + H2O <=> 5-Carboxymethyl-2-hydroxymuconate + NADH + H+ (R04418, EC 1.2.1.60). Catalysed by 5-carboxymethyl-2-hydroxymuconic-semialdehyde dehydrogenase: Rxyl_1035.
- 3-Oxopropanoate <=> Acetyl-CoA. 3-Oxopropanoate + CoA + NAD+ <=> Acetyl-CoA + CO2 + NADH + H+ (R00705, EC 1.2.1.18, 1.2.1.27). Catalysed by malonate-semialdehyde dehydrogenase (acetylating) / methylmalonate-semialdehyde dehydrogenase: Rxyl_1716.
- 3-Oxopropanoate <=> Acetyl-CoA. 3-Oxopropanoate + CoA + NADP+ <=> Acetyl-CoA + CO2 + NADPH + H+ (R00706, EC 1.2.1.18). Catalysed by malonate-semialdehyde dehydrogenase (acetylating) / methylmalonate-semialdehyde dehydrogenase: Rxyl_1716.
- D-Fructose 6-phosphate <=> D-Fructose 1,6-bisphosphate. ATP + D-Fructose 6-phosphate <=> ADP + D-Fructose 1,6-bisphosphate (R00756, EC 2.7.1.11). Catalysed by ATP-dependent phosphofructokinase / diphosphate-dependent phosphofructokinase: Rxyl_2082, Rxyl_2588.
- Oxaloacetate <=> Phosphoenolpyruvate. ATP + Oxaloacetate <=> ADP + Phosphoenolpyruvate + CO2 (R00341, EC 4.1.1.49). Catalysed by phosphoenolpyruvate carboxykinase (ATP): Rxyl_0680.
- 2-Oxo-2,3-dihydrofuran-5-acetate <=> 3-Oxoadipate. 2-Oxo-2,3-dihydrofuran-5-acetate + H2O <=> 3-Oxoadipate (R02991, EC 3.1.1.24). Catalysed by 3-oxoadipate enol-lactonase: Rxyl_1578.
- Benzyl alcohol <=> Benzaldehyde. Benzyl alcohol + NAD+ <=> Benzaldehyde + NADH + H+ (R01763, EC 1.1.1.90). Catalysed by aryl-alcohol dehydrogenase: Rxyl_1758.
- Nitrate <=> Nitrite. Nitrate + Hydroquinone <=> Nitrite + Quinone + H2O (R09497, EC 1.7.5.1). Catalysed by nitrate reductase / nitrite oxidoreductase, alpha subunit: Rxyl_1205; nitrate reductase / nitrite oxidoreductase, beta subunit: Rxyl_1206; nitrate reductase gamma subunit: Rxyl_1208.
- Acetaldehyde <=> Acetate. Acetaldehyde + NAD+ + H2O <=> Acetate + NADH + H+ (R00710, EC 1.2.1.3). Catalysed by aldehyde dehydrogenase (NAD+): Rxyl_2380.
- Glycolate <=> Glyoxylate. Glycolate + Oxygen <=> Glyoxylate + Hydrogen peroxide (R00475, EC 1.1.3.15). Catalysed by glycolate dehydrogenase FAD-linked subunit: Rxyl_2833, Rxyl_3062; glycolate dehydrogenase FAD-binding subunit: Rxyl_2832; glycolate dehydrogenase iron-sulfur subunit: Rxyl_2831.
- Glycolate <=> Glyoxylate. Glycolate + Acceptor <=> Glyoxylate + Reduced acceptor (R00476, EC 1.1.99.14). Catalysed by glycolate dehydrogenase FAD-linked subunit: Rxyl_2833, Rxyl_3062; glycolate dehydrogenase FAD-binding subunit: Rxyl_2832; glycolate dehydrogenase iron-sulfur subunit: Rxyl_2831.
- Glycolate <=> Glyoxylate. Glycolate + NAD+ <=> Glyoxylate + NADH + H+ (R00717, EC 1.1.1.26). Catalysed by glyoxylate reductase: Rxyl_0619.
- (S)-Malate <=> Glyoxylate. (S)-Malate + CoA <=> Acetyl-CoA + H2O + Glyoxylate (R00472, EC 2.3.3.9). Catalysed by malate synthase: Rxyl_2064.
- Pyruvate <=> Phosphoenolpyruvate. ATP + Pyruvate <=> ADP + Phosphoenolpyruvate (R00200, EC 2.7.1.40). Catalysed by pyruvate kinase: Rxyl_0913.
- Phosphoenolpyruvate <=> Enolpyruvoyl-2-diphospho-5'-guanosine. Phosphoenolpyruvate + GTP <=> Enolpyruvoyl-2-diphospho-5'-guanosine + Diphosphate (R12646, EC 2.7.7.105). Catalysed by 2-phospho-L-lactate/phosphoenolpyruvate guanylyltransferase: Rxyl_0959.
- Enolpyruvoyl-2-diphospho-5'-guanosine + 7,8-Didemethyl-8-hydroxy-5-deazariboflavin <=> Dehydro coenzyme F420-0. Enolpyruvoyl-2-diphospho-5'-guanosine + 7,8-Didemethyl-8-hydroxy-5-deazariboflavin <=> GMP + Dehydro coenzyme F420-0 (R12648, EC 2.7.8.28). Catalysed by LPPG:FO 2-phospho-L-lactate transferase: Rxyl_0958.
- Pyruvate <=> Acetyl-CoA. Pyruvate + CoA + NAD+ <=> Acetyl-CoA + CO2 + NADH + H+ (R00209, EC 1.2.1.104). Catalysed by pyruvate dehydrogenase E1 component subunit alpha: Rxyl_2325; pyruvate dehydrogenase E1 component subunit beta: Rxyl_2324; dihydrolipoyl dehydrogenase: Rxyl_2549; pyruvate dehydrogenase E2 component (dihydrolipoyllysine-residue acetyltransferase): Rxyl_0350, Rxyl_2405.
- Succinate semialdehyde <=> Succinate. Succinate semialdehyde + NAD+ + H2O <=> Succinate + NADH + H+ (R00713, EC 1.2.1.16). Catalysed by succinate-semialdehyde dehydrogenase / glutarate-semialdehyde dehydrogenase: Rxyl_1749, Rxyl_2456, Rxyl_2905, Rxyl_3175.
- Succinate semialdehyde <=> Succinate. Succinate semialdehyde + NADP+ + H2O <=> Succinate + NADPH + H+ (R00714, EC 1.2.1.16, 1.2.1.79). Catalysed by succinate-semialdehyde dehydrogenase / glutarate-semialdehyde dehydrogenase: Rxyl_1749, Rxyl_2456, Rxyl_2905, Rxyl_3175.
- (S)-3-Hydroxybutanoyl-CoA <=> Acetoacetyl-CoA. (S)-3-Hydroxybutanoyl-CoA + NADP+ <=> Acetoacetyl-CoA + NADPH + H+ (R01976, EC 1.1.1.157). Catalysed by 3-hydroxybutyryl-CoA dehydrogenase: Rxyl_1761, Rxyl_2336.
- L-Glutamate <=> L-Glutamine. 2 L-Glutamate + 2 Oxidized ferredoxin <=> L-Glutamine + 2-Oxoglutarate + 2 Reduced ferredoxin + 2 H+ (R00021, EC 1.4.7.1). Catalysed by glutamate synthase (ferredoxin): Rxyl_0341.
- L-Glutamate <=> L-Glutamine. 2 L-Glutamate + NADP+ <=> L-Glutamine + 2-Oxoglutarate + NADPH + H+ (R00114, EC 1.4.1.13). Catalysed by glutamate synthase (NADPH) small chain: Rxyl_0342.
- L-Glutamate <=> 2-Oxoglutarate. L-Glutamate + NAD+ + H2O <=> 2-Oxoglutarate + Ammonia + NADH + H+ (R00243, EC 1.4.1.2). Catalysed by glutamate dehydrogenase: Rxyl_2529.
